A KEGG organism pathway
Organism: Endosymbiont of Acanthamoeba sp. UWC8 (Prokaryotes > Bacteria > Alphaproteobacteria > unclassified Holosporaceae)
The steps and any description are KEGG's general ones. This genome's genes are matched to them by orthology.

Interactions and regulation (reference wiring, genes placed by orthology):
Key: -> activation, -| inhibition, => induced expression, =| repressed expression, --- binding, -+- dissociation, ..> indirect effect, -/- lost interaction, ... state change.
I862_02825 [acrA] --- I862_02820 [acrB]/I862_05540 [acrB]
the complex of I862_02825 [acrA] + I862_02820 [acrB]/I862_05540 [acrB] --- I862_03705 [tolC]
I862_07605 [lpxA] -> KDO2-lipid A

Genes:
I862_05555: Peptidase S1C, Do [K04771; EC 3.4.21.107]
I862_02825: RND family efflux transporter MFP subunit [K03585]
I862_02820: hydrophobe/amphiphile efflux-1 (HAE1) family protein [K18138]
I862_05540: integral membrane protein, AcrB/AcrD/AcrF family [K18138]
I862_03705: type I secretion outer membrane protein [K12340]
I862_07605: acyl-CoA dehydrogenase [K00677; EC 2.3.1.129]

Name of this pathway: Cationic antimicrobial peptide (CAMP) resistance - Endosymbiont of Acanthamoeba sp. UWC8
KEGG pathway eaa01503
Class: Human Diseases > Drug resistance: antimicrobial

Cationic antimicrobial peptides (CAMPs) play an important role in host defense against microbial infection and are key components of the innate immune response. These are found among all classes of life ranging from prokaryotes to humans. In addition to the natural peptides, thousands of synthetic variants have been produced. CAMPs weaken the integrity of the bacterial inner and outer membranes and subsequently kill bacterial cells. On the other hand, bacteria have developed a number of mechanisms against CAMPs. These resistance mechanisms include decreased affinity to CAMPs by substitution of anionic cell surface constituents with cationic molecules; biosynthesis and crosslinking of cell envelope components; external trapping mechanisms that bind or neutralize the CAMPs by direct secretion of proteins, or the release of CAMPs binding molecules from the host cell surface; membrane efflux pumps; and production of peptidases.
